Pathway: Glycerolipid metabolism - Bacillus thuringiensis Bt407
KEGG pathway btg00561
Organism: Bacillus thuringiensis Bt407 (Prokaryotes > Bacteria > Bacilli > Bacillus)
Genes are placed on KEGG's reference pathway by orthology. The organism may not use every step.
Class: Metabolism > Lipid metabolism

Acylglycerol degradation (module M00098, partly present):
1) Triacylglycerol => 1,2-Diacyl-sn-glycerol. Triacylglycerol + H2O <=> 1,2-Diacyl-sn-glycerol + Fatty acid (R02250, EC 3.1.1.3). Catalysed by triacylglycerol lipase: lip (BTB_c26610), BTB_c50240.
2) 1,2-Diacyl-sn-glycerol => 1-Acylglycerol. 1,2-Diacyl-sn-glycerol + H2O <=> 1-Acylglycerol + Fatty acid (R02687, EC 3.1.1.3). Catalysed by triacylglycerol lipase: lip, BTB_c50240.
3) 1-Acylglycerol => Glycerol. Reaction R01351. No gene is listed for this step.

Further reactions:
  1-Acyl-sn-glycerol 3-phosphate => Phosphatidate. Phosphatidate + CoA <=> 1-Acyl-sn-glycerol 3-phosphate + Acyl-CoA (R02241, EC 2.3.1.51). Catalysed by 1-acyl-sn-glycerol-3-phosphate acyltransferase: plsC1 (BTB_c02320), plsC2 (BTB_c22720).
  Glycerol => sn-Glycerol 3-phosphate. ATP + Glycerol <=> ADP + sn-Glycerol 3-phosphate (R00847, EC 2.7.1.30). Catalysed by glycerol kinase: glpK (BTB_c10920).
  Acyl phosphate + sn-Glycerol 3-phosphate => 1-Acyl-sn-glycerol 3-phosphate. Acyl phosphate + sn-Glycerol 3-phosphate <=> 1-Acyl-sn-glycerol 3-phosphate + Orthophosphate (R12241, EC 2.3.1.275). Catalysed by acyl phosphate:glycerol-3-phosphate acyltransferase: plsY1 (BTB_c36840).
  1,2-Diacyl-sn-glycerol => Phosphatidate. ATP + 1,2-Diacyl-sn-glycerol <=> ADP + Phosphatidate (R02240, EC 2.7.1.107). Catalysed by diacylglycerol kinase (ATP): dagK (BTB_c03710).
  1,2-Diacyl-sn-glycerol => 3-D-Glucosyl-1,2-diacylglycerol. UDP-glucose + 1,2-Diacyl-sn-glycerol <=> UDP + 3-D-Glucosyl-1,2-diacylglycerol (R02689, EC 2.4.1.315). Catalysed by processive 1,2-diacylglycerol beta-glucosyltransferase: ugtP (BTB_c05070).
  3-D-Glucosyl-1,2-diacylglycerol => Diglucosyldiacylglycerol. 3-D-Glucosyl-1,2-diacylglycerol + UDP-glucose <=> Diglucosyldiacylglycerol + UDP (R04377, EC 2.4.1.315). Catalysed by processive 1,2-diacylglycerol beta-glucosyltransferase: ugtP.
  Diglucosyldiacylglycerol => Glycerophosphoglycoglycerolipid. Phosphatidylglycerol + Diglucosyldiacylglycerol <=> 1,2-Diacyl-sn-glycerol + Glycerophosphoglycoglycerolipid (R05081, EC 2.7.8.20). Catalysed by lipoteichoic acid synthase: yqgS1 (BTB_c14590), ltaS (BTB_c30620), yqgS2 (BTB_c38380), yqgS3 (BTB_c54250).
  alpha-Kojibiosyldiacylglycerol => Glycerophosphoglycoglycerolipid. Phosphatidylglycerol + alpha-Kojibiosyldiacylglycerol <=> 1,2-Diacyl-sn-glycerol + Glycerophosphoglycoglycerolipid (R10849, EC 2.7.8.20). Catalysed by lipoteichoic acid synthase: yqgS1, ltaS, yqgS2, yqgS3.
  D-Glyceraldehyde <=> D-Glycerate. D-Glyceraldehyde + NAD+ + H2O <=> D-Glycerate + NADH + H+ (R01752, EC 1.2.1.3). Catalysed by aldehyde dehydrogenase (NAD+): ywdH (BTB_c13290), dhaS1 (BTB_c29500), dhaS2 (BTB_c36300).
  D-Glycerate => 2-Phospho-D-glycerate. D-Glycerate + ATP <=> 2-Phospho-D-glycerate + ADP (R08572, EC 2.7.1.165). Catalysed by glycerate 2-kinase: glxK (BTB_c01860).
  Acyl-[acyl-carrier protein] => Acyl phosphate. Acyl-[acyl-carrier protein] + Orthophosphate <=> Acyl phosphate + Acyl-carrier protein (R12240, EC 2.3.1.274). Catalysed by phosphate acyltransferase: plsX (BTB_c39790).
